AGORA2 Acinetobacter calcoaceticus PHEA 2: Phenylalanine metabolism
Organism: Acinetobacter calcoaceticus PHEA 2
19 reactions and 20 genes.

reaction | equation | compartment | EC | gene rule | PMID
DDPA: 3-deoxy-D-arabino-heptulosonate 7-phosphate synthetase | D-Erythrose 4-phosphate + H2O + Phosphoenolpyruvate -> 2-Dehydro-3-deoxy-D-arabino-heptonate 7-phosphate + phosphate | cytosol | 4.1.2.15 | (g.3519.peg.464 or g.3519.peg.466) and unknown genes | -
DHQS: 3-dehydroquinate synthase | 2-Dehydro-3-deoxy-D-arabino-heptonate 7-phosphate -> 3-Dehydroquinate + phosphate | cytosol | 4.2.3.4 | g.3519.peg.1664 | -
DHQTi: 3-dehydroquinate dehydratase, irreversible | 3-Dehydroquinate -> 3-Dehydroshikimate + H2O | cytosol | 4.2.1.10 | g.3519.peg.552 or g.3519.peg.416 | -
DHSKDH: 3-Dehydroshikimate hydro-lyase | 3-Dehydroshikimate -> Protocatechuate + H2O | cytosol | 4.2.1.118 | g.3519.peg.444 or g.3519.peg.2457 | -
SHK3Dr: shikimate dehydrogenase | 3-Dehydroshikimate + H+ + NADPH <-> NADP+ + Shikimate | cytosol | 1.1.1.25 | g.3519.peg.1234 | -
SHKK: shikimate kinase | ATP + Shikimate -> ADP + H+ + Shikimate 5-phosphate | cytosol | 2.7.1.71 | 871585.3.2655_1.peg | -
PSCVT: 3-phosphoshikimate 1-carboxyvinyltransferase | Phosphoenolpyruvate + Shikimate 5-phosphate <-> 5-O-(1-Carboxyvinyl)-3-phosphoshikimate + phosphate | cytosol | 2.5.1.19 | 871585.3.1762_23_6.peg | -
CHORS: chorismate synthase | 5-O-(1-Carboxyvinyl)-3-phosphoshikimate -> chorismate + phosphate | cytosol | 4.2.3.5 | 871585.3.1054.peg | -
CHORM: chorismate mutase | chorismate -> Prephenate | cytosol | 5.4.99.5 | 871585.3.1763_10_13.peg | -
LARGNAT: L-arogenate:2-oxoglutarate aminotransferase | L-Arogenate + Oxaloacetate <-> L-aspartate + Prephenate | cytosol | 2.6.1.57 | 871585.3.2994_16.peg or 871585.3.3531_20.peg | -
PPNDH: prephenate dehydratase | H+ + Prephenate -> CO2 + H2O + keto-phenylpyruvate | cytosol | 4.2.1.51 | 871585.3.1763_10_13.peg | -
PHETA1: Phenylalanine Transaminase | 2-Oxoglutarate + L-phenylalanine <-> L-glutamate + keto-phenylpyruvate | cytosol | 2.6.1.1, 2.6.1.42, 2.6.1.5, 2.6.1.57, 2.6.1.58, 2.6.1.9 | 871585.3.2994_16.peg or 871585.3.3531_20.peg | -
PPOR: Phenylpyruvate:Oxygen Oxidoreductase (Hydroxylating, Decarboxylating) | O2 + keto-phenylpyruvate -> 2-Hydroxyphenylacetate + CO2 | cytosol | 1.13.11.27 | g.3519.peg.2066 or g.3519.peg.2066 | -
PHYCBOXL: L-Phenylalanine Carboxy-Lyase | H+ + L-phenylalanine -> CO2 + 2-phenylethanamine | cytosol | 4.1.1.28, 4.1.1.53 | g.3519.peg.2793 | -
QUIDH: Quinate:pyrroloquinoline-quinone 5-oxidoreductase | Pyrroloquinoline-quinone + Quinate -> 3-Dehydroquinate + Reduced pyrroloquinoline-quinone | cytosol | 1.1.99.25 | g.3519.peg.218 | -
r0545: Phenylacetaldehyde:NAD+ Oxidoreductase Phenylalanine Metabolism Styrene Degradation | H2O + NAD+ + phenylacetaldehyde -> 2 H+ + NADH + phenylacetate | cytosol | 1.2.1.5 | g.3519.peg.132 | -
PACCOAL: Phenylacetate Coenzyme A Ligase | ATP + CoA + phenylacetate -> AMP + phenylacetyl-CoA(4-) + Diphosphate | cytosol | 6.2.1.30 | g.3519.peg.3389 or g.3519.peg.2345 | -
PHACOAO: predicted multicomponent oxygenase/reductase subunit for phenylacetic acid degradation | H2O + O2 + phenylacetyl-CoA(4-) -> cis-dihydrodiol derivative of phenylacetyl-CoA | cytosol | 1.14.13.149 | - | -
KACOAT2: Beta-ketoadipyl-CoA thiolase | CoA + cis-dihydrodiol derivative of phenylacetyl-CoA + H2O -> Acetyl-CoA + 3-hydroxyadipyl-CoA | cytosol | 2.3.1.16 | - | -

Genes: 871585.3.1763_10_13.peg, 871585.3.1054.peg, g.3519.peg.464, g.3519.peg.466, g.3519.peg.1664, g.3519.peg.552, g.3519.peg.416, g.3519.peg.444, g.3519.peg.2457, 871585.3.2994_16.peg, 871585.3.3531_20.peg, g.3519.peg.3389, g.3519.peg.2345, g.3519.peg.2793, g.3519.peg.2066, 871585.3.1762_23_6.peg, g.3519.peg.218, g.3519.peg.1234, 871585.3.2655_1.peg, g.3519.peg.132